One subsystem of output_orthofinder_from_HS (PaulineGHG/aucomana), a genome-scale metabolic model of an organism or community that the file does not name: 3 reactions and 5 genes.

reaction | equation | compartment | EC | gene rule | PMID
carbonic anhydrase | hydrogencarbonate + H+ ⇌ CO2 + H2O | cytosol | - | (EC042_0125) or (EC042_0376) | -
acetyl-CoA carboxylase, biotin carboxylase | a [biotin carboxyl-carrier-protein dimer]-N6-biotinyl-L-lysine + hydrogencarbonate + ATP → phosphate + a [carboxyl-carrier protein dimer]-N6-carboxybiotinyl-L-lysine + ADP + H+ | cytosol | - | EC042_3539 | -
acetyl-CoA carboxylase, carboxyl transferase, beta subunit | acetyl-CoA + a [carboxyl-carrier protein dimer]-N6-carboxybiotinyl-L-lysine → malonyl-CoA + a [biotin carboxyl-carrier-protein dimer]-N6-biotinyl-L-lysine | cytosol | - | (EC042_0183) or (EC042_2557) | -

Subsystem: glyoxylate assimilation